One subsystem of Rectum.out.p_ctg.gfa.seq.fa.len.circular.fa.090 (ParkinsonLab/ChickenGIT_modeling), a genome-scale metabolic model of an organism or community that the file does not name: 6 reactions and 1 gene.

1. Dodecanoyl-[acyl-carrier-protein] hydrolase, EC 3.1.2.21
   H2O + Dodecanoyl-ACP => H+ + ACP + ddca  (cytosol)
   Genes: Rectum_out_p_ctg_gfa_seq_fa_len_circular_1052363_1050177

2. fatty-acyl-ACP hydrolase, EC 3.1.2.14
   H2O + Decanoyl-ACP => H+ + ACP + Decanoate  (cytosol)

3. fatty-acyl-ACP hydrolase, EC 3.1.2.14
   H2O + Myristoyl-ACP => H+ + ACP + Myristic acid  (cytosol)

4. fatty-acyl-ACP hydrolase, EC 3.1.2.14
   H2O + Octanoyl-ACP => H+ + ACP + octanoate  (cytosol)

5. fatty-acyl-ACP hydrolase, EC 3.1.2.14
   H2O + Octadecanoyl-ACP => H+ + ACP + ocdca  (cytosol)

6. RXN-9548, EC 3.1.2.14
   H2O + Stearoyl-[acyl-carrier protein] => H+ + ACP + ocdca  (cytosol)

Subsystem: bacterial bioluminescence